Transport, Outer Membrane Porin in Clostridium acetobutylicum ATCC 824
Subsystem of Clostridium acetobutylicum ATCC 824 (jmcamza/biotech-strains-gems), a genome-scale metabolic model of Clostridium acetobutylicum ATCC 824. It holds 65 reactions and 1 gene.
The model file names no subsystems; reactions are grouped by the subsystem or pathway that their identifiers have in BiGG, VMH, KEGG or MetaCyc, so a group may be only a fragment of its pathway.

1. LalaDgluMdap (tripeptide) transport via diffusion (extracellular to periplasm) (3PEPTtex)
   L-alanine-D-glutamate-meso-2,6-diaminoheptanedioate [extracellular space] <-> L-alanine-D-glutamate-meso-2,6-diaminoheptanedioate [periplasm]

2. 4-hydroxy-benzyl alcohol transport via diffusion (extracellular to periplasm) (4HBAtex)
   4-Hydroxy-benzyl alcohol [extracellular space] <-> 4-Hydroxy-benzyl alcohol [periplasm]
   Genes: NP_346946.1

3. LalaDgluMdapDala (pentapeptide) transport via diffusion (extracellular to periplasm) (4PEPTtex)
   L-alanine-D-glutamate-meso-2,6-diaminoheptanedioate-D-alanine [extracellular space] <-> L-alanine-D-glutamate-meso-2,6-diaminoheptanedioate-D-alanine [periplasm]

4. N-Acetyl-D-glucosamine transport via diffusion (extracellular to periplasm) (ACGAtex)
   N-Acetyl-D-glucosamine [extracellular space] <-> N-Acetyl-D-glucosamine [periplasm]

5. Acetate transport via diffusion (extracellular to periplasm) (ACtex)
   Acetate [extracellular space] <-> Acetate [periplasm]
   Genes: NP_346946.1

6. Agmatine transport via diffusion (extracellular to periplasm) (AGMtex)
   Agmatine [extracellular space] <-> Agmatine [periplasm]

7. D-alanyl-D-alanine (DalaDala) transport via diffusion (extracellular to periplasm) (ALAALAtex)
   D-Alanyl-D-alanine [extracellular space] <-> D-Alanyl-D-alanine [periplasm]

8. GlcNAc-anhMurNAc transport via diffusion (extracellular to periplasm) (ANHGMtex)
   N-Acetyl-D-glucosamine(anhydrous)N-Acetylmuramic acid [extracellular space] <-> N-Acetyl-D-glucosamine(anhydrous)N-Acetylmuramic acid [periplasm]

9. L-arabinose transport via diffusion (extracellular to periplasm) (ARBtex)
   L-Arabinose [extracellular space] <-> L-Arabinose [periplasm]

10. Arsenite transport via diffusion (extracellular to periplasm) (ASO3tex)
   Arsenite [extracellular space] <-> Arsenite [periplasm]

11. L-aspartate transport via diffusion (extracellular to periplasm) (ASPtex)
   L-Aspartate [extracellular space] <-> L-Aspartate [periplasm]

12. Butyrate transport via diffusion (extracellular to periplasm) (BUTtex)
   Butyrate (n-C4:0) [extracellular space] <-> Butyrate (n-C4:0) [periplasm]
   Genes: NP_346946.1

13. Calcium (Ca+2) transport via diffusion (extracellular to periplasm) (CA2tex), EC 3.6.3.8
   Calcium [extracellular space] <-> Calcium [periplasm]
   Genes: NP_346946.1

14. Cadmium (Cd+2) transport via diffusion (extracellular to periplasm) (CD2tex)
   Cadmium [extracellular space] <-> Cadmium [periplasm]
   Genes: NP_346946.1

15. Chloride (Cl-1) transport via diffusion (extracellular to periplasm) (CLtex)
   Chloride [extracellular space] <-> Chloride [periplasm]
   Genes: NP_346946.1

16. CO2 transport via diffusion (extracellular to periplasm) (CO2tex)
   CO2 [extracellular space] <-> CO2 [periplasm]
   Genes: NP_346946.1

17. Cobalt (Co+2) transport via diffusion (extracellular to periplasm) (COBALT2tex)
   Co2+ [extracellular space] <-> Co2+ [periplasm]
   Genes: NP_346946.1

18. L-carnitine transport via diffusion (extracellular to periplasm) (CRNtex)
   L-Carnitine [extracellular space] <-> L-Carnitine [periplasm]

19. Copper (Cu+2) transport via diffusion (extracellular to periplasm) (CU2tex)
   Cu2+ [extracellular space] <-> Cu2+ [periplasm]
   Genes: NP_346946.1

20. Copper (Cu+1) transport via diffusion (extracellular to periplasm) (CUtex)
   Cu+ [extracellular space] <-> Cu+ [periplasm]
   Genes: NP_346946.1

21. Ethanol transport via diffusion (extracellular to periplasm) (ETOHtex)
   Ethanol [extracellular space] <-> Ethanol [periplasm]
   Genes: NP_346946.1

22. Iron (II) transport via diffusion (extracellular to periplasm) (FE2tex)
   Fe2+ [extracellular space] <-> Fe2+ [periplasm]
   Genes: NP_346946.1

23. Iron (III) transport via diffusion (extracellular to periplasm) (FE3tex)
   Fe3+ [extracellular space] <-> Fe3+ [periplasm]
   Genes: NP_346946.1

24. Formate transport via diffusion (extracellular to periplasm) (FORtex)
   Formate [extracellular space] <-> Formate [periplasm]
   Genes: NP_346946.1

25. Fumarate transport via diffusion (extracellular to periplasm) (FUMtex)
   Fumarate [extracellular space] <-> Fumarate [periplasm]

26. Glycerophoglycerol transport via diffusion (extracellular to periplasm) (G3PGtex)
   Glycerophosphoglycerol [extracellular space] <-> Glycerophosphoglycerol [periplasm]

27. D-galactose transport via diffusion (extracellular to periplasm) (GALtex)
   D-Galactose [extracellular space] <-> D-Galactose [periplasm]

28. D-galacturonate transport via diffusion (extracellular to periplasm) (GALURtex)
   D-Galacturonate [extracellular space] <-> D-Galacturonate [periplasm]
   Genes: NP_346946.1

29. D-glucuronat transport via diffusion (extracellular to periplasm) (GLCURtex)
   D-Glucuronate [extracellular space] <-> D-Glucuronate [periplasm]
   Genes: NP_346946.1

30. Glycerol-3-phosphate transport via diffusion (extracellular to periplasm) (GLYC3Ptex)
   Glycerol 3-phosphate [extracellular space] <-> Glycerol 3-phosphate [periplasm]

31. Glycerol transport via diffusion (extracellular to periplasm) (GLYCtex)
   Glycerol [extracellular space] <-> Glycerol [periplasm]
   Genes: NP_346946.1

32. Glutathione transport via diffusion (extracellular to periplasm) (GTHRDtex)
   Reduced glutathione [extracellular space] <-> Reduced glutathione [periplasm]

33. H2O transport via diffusion (extracellular to periplasm) (H2Otex)
   H2O [extracellular space] <-> H2O [periplasm]
   Genes: NP_346946.1 (can also be spontaneous)

34. Hydrogen transport via diffusion (extracellular to periplasm) (H2tex)
   H2 [extracellular space] <-> H2 [periplasm]
   Genes: NP_346946.1

35. Mercury (Hg+2) transport via diffusion (extracellular to periplasm) (HG2tex)
   Hg2+ [extracellular space] <-> Hg2+ [periplasm]

36. Proton transport via diffusion (extracellular to periplasm) (Htex)
   H+ [extracellular space] <-> H+ [periplasm]
   Genes: NP_346946.1

37. Hypoxanthine transport via diffusion (extracellular to periplasm) (HYXNtex)
   Hypoxanthine [extracellular space] <-> Hypoxanthine [periplasm]
   Genes: NP_346946.1

38. L-isoleucine transport via diffusion (extracellular to periplasm) (ILEtex)
   L-Isoleucine [extracellular space] <-> L-Isoleucine [periplasm]
   Genes: NP_346946.1

39. Potassium transport via diffusion (extracellular to periplasm) (Ktex)
   Potassium [extracellular space] <-> Potassium [periplasm]
   Genes: NP_346946.1

40. L-leucine transport via diffusion (extracellular to periplasm) (LEUtex)
   L-Leucine [extracellular space] <-> L-Leucine [periplasm]
   Genes: NP_346946.1

41. L-lysine transport via diffusion (extracellular to periplasm) (LYStex)
   L-Lysine [extracellular space] <-> L-Lysine [periplasm]
   Genes: NP_346946.1

42. Methanol transport via diffusion (extracellular to periplasm) (MEOHtex)
   Methanol [extracellular space] <-> Methanol [periplasm]
   Genes: NP_346946.1

43. Magnesium (Mg+2) transport via diffusion (extracellular to periplasm) (MG2tex)
   Magnesium [extracellular space] <-> Magnesium [periplasm]
   Genes: NP_346946.1

44. Manganese (Mn+2) transport via diffusion (extracellular to periplasm) (MNtex)
   Mn2+ [extracellular space] <-> Mn2+ [periplasm]
   Genes: NP_346946.1

45. Methanesulfonate transport via diffusion (extracellular to periplasm) (MSO3tex)
   Methanesulfonate [extracellular space] <-> Methanesulfonate [periplasm]
   Genes: NP_346946.1

46. Sodium transport via diffusion (extracellular to periplasm) (NAtex)
   Sodium [extracellular space] <-> Sodium [periplasm]
   Genes: NP_346946.1

47. Ammonia transport via diffusion (extracellular to periplasm) (NH4tex)
   Ammonium [extracellular space] <-> Ammonium [periplasm]
   Genes: NP_346946.1 (can also be spontaneous)

48. Nickel transport via diffusion (extracellular to periplasm) (NI2tex)
   Nickel [extracellular space] <-> Nickel [periplasm]
   Genes: NP_346946.1

49. Nitrite transport via diffusion (extracellular to periplasm) (NO2tex)
   Nitrite [extracellular space] <-> Nitrite [periplasm]
   Genes: NP_346946.1

50. Nitrate transport via diffusion (extracellular to periplasm) (NO3tex)
   Nitrate [extracellular space] <-> Nitrate [periplasm]
   Genes: NP_346946.1

51. Phosphate transport via diffusion (extracellular to periplasm) (PItex)
   Phosphate [extracellular space] <-> Phosphate [periplasm]
   Genes: NP_346946.1

52. Propionate transport via diffusion (PPAtex)
   Propionate (n-C3:0) [extracellular space] <-> Propionate (n-C3:0) [periplasm]
   Genes: NP_346946.1

53. Psicoselysine transporter via diffusion (extracellular) (PSCLYStex)
   Psicoselysine [extracellular space] <-> Psicoselysine [periplasm]

54. Putrescine transport via diffusion (extracellular to periplasm) (PTRCtex)
   Putrescine [extracellular space] <-> Putrescine [periplasm]

55. Pyruvate transport via diffusion (extracellular to periplasm) (PYRtex)
   Pyruvate [extracellular space] <-> Pyruvate [periplasm]
   Genes: NP_346946.1

56. Raffinose transport transport via diffusion extracellular to periplasm (RAFFtex)
   Raffinose [extracellular space] <-> Raffinose [periplasm]

57. Sulfite transport via diffusion (extracellular to periplasm) (SO3tex)
   Sulfite [extracellular space] <-> Sulfite [periplasm]
   Genes: NP_346946.1

58. Sulfate transport via diffusion (extracellular to periplasm) (SO4tex)
   Sulfate [extracellular space] <-> Sulfate [periplasm]
   Genes: NP_346946.1

59. Sucrose transport transport via diffusion (extracellular to periplasm) (SUCRtex)
   Sucrose [extracellular space] <-> Sucrose [periplasm]

60. Taurine transport via diffusion (extracellular to periplasm) (TAURtex)
   Taurine [extracellular space] <-> Taurine [periplasm]
   Genes: NP_346946.1

61. Trehalose transport via diffusion (extracellular to periplasm) (TREtex)
   Trehalose [extracellular space] <-> Trehalose [periplasm]

62. Thiosulfate transport via diffusion (extracellular to periplasm) (TSULtex)
   Thiosulfate [extracellular space] <-> Thiosulfate [periplasm]
   Genes: NP_346946.1

63. L-valine transport via diffusion (extracellular to periplasm) (VALtex)
   L-Valine [extracellular space] <-> L-Valine [periplasm]
   Genes: NP_346946.1

64. D-xylose transport via diffusion (extracellular to periplasm) (XYLtex)
   D-Xylose [extracellular space] <-> D-Xylose [periplasm]

65. Zinc (Zn+2) transport via diffusion (extracellular to periplasm) (Zn2tex)
   Zinc [extracellular space] <-> Zinc [periplasm]
   Genes: NP_346946.1